One subsystem of TRUNC_100 (petemeng/metagenomics-best-practices), a genome-scale metabolic model of an organism or community that the file does not name: 4 reactions and 1 gene.

- H2O + NAD + 4-Hydroxymuconic semialdehyde => 2 H+ + NADH + Maleylacetate in the cytosol. 4-Hydroxymuconic-semialdehyde:NAD+ oxidoreductase (EC 1.2.1.61), encoded by TRUNC_100__k141_48685_4.
- H+ + NADH + Maleylacetate => NAD + 3-Oxoadipate in the cytosol. 3-oxoadipate:NAD+ oxidoreductase (EC 1.3.1.32), encoded by TRUNC_100__k141_48685_4.
- H+ + NADPH + Maleylacetate => NADP + 3-Oxoadipate in the cytosol. 3-oxoadipate:NADP+ oxidoreductase (EC 1.3.1.32), encoded by TRUNC_100__k141_48685_4.
- H+ + NADH + 5-Methylmaleylacetate => NAD + 2-Methyl-3-oxoadipate in the cytosol. maleylacetate reductase (EC 1.3.1.32), encoded by TRUNC_100__k141_48685_4.

Subsystem: 4-nitrophenol degradation I